Arginine and proline metabolism in Escherichia coli O104 H4 str 11 02093
Subsystem of AGORA2 Escherichia coli O104 H4 str 11 02093, a genome-scale metabolic model of Escherichia coli O104 H4 str 11 02093, version 2.01. It holds 44 reactions and 65 genes.

reaction | equation | compartment | EC | gene rule | PMID
1P4H2CBXLAH: 1-Pyrroline-4-hydroxy-2-carboxylate aminohydrolase (decyclizing) | 1-Pyrroline-4-hydroxy-2-carboxylate + Water + proton ⇌ 2,5-Dioxopentanoate + Ammonium | cytosol | 3.5.4.22 | BAE58_RS13310 | -
5DOAN: 5-deoxyadenosine nuclosidase | 5-Deoxyadenosine + Water → 5-deoxyribose + Adenine | cytosol | - | - | -
ACONMT: Trans-aconitate methyltransferase | trans-Aconitate + S-Adenosyl-L-methionine → E-3-carboxy-2-pentenedioate 6-methyl ester + S-Adenosyl-L-homocysteine | cytosol | 2.1.1.144 | BAE58_RS17695 or WP_001286556.1 | -
MBPAOMT: S-Adenosyl-L-methionine:[myelin-basic-protein]-arginine N-omega methyltransferase | S-Adenosyl-L-methionine + [Myeline basic protein] L-arginine ⇌ S-Adenosyl-L-homocysteine + proton + [Myeline basic protein] N(omega)-methyl-L-arginine | cytosol | - | WP_000096011.1 | -
ACOTA: acetylornithine transaminase | N(2)-acetyl-L-ornithine + 2-Oxoglutarate ⇌ 2-acetamido-5-oxopentanoate + L-glutamate | cytosol | 2.6.1.11 | 1240771.3.1440_7.peg | -
GLU5K: glutamate 5-kinase | ATP + L-glutamate → ADP + L-Glutamate 5-phosphate | cytosol | 2.7.2.11 | 1240771.3.2501.peg | -
G5SDr: Glutamate-5-semialdehyde dehydrogenase, reversible | L-Glutamate 5-phosphate + proton + Nicotinamide adenine dinucleotide phosphate - reduced ⇌ L-Glutamate 5-semialdehyde + Nicotinamide adenine dinucleotide phosphate + hydrogenphosphate | cytosol | 1.2.1.41 | 1240771.3.2502.peg | -
ORNTAC: ornithine transacetylase | N(2)-acetyl-L-ornithine + L-glutamate ⇌ N-acetyl-L-glutamate(2-) + Ornithine | cytosol | 2.3.1.35 | 1240771.3.1439.peg | -
ACGK: acetylglutamate kinase | N-acetyl-L-glutamate(2-) + ATP → N-acetyl-L-gamma-glutamyl phosphate(3-) + ADP | cytosol | 2.7.2.8 | (BAE58_RS07120 or WP_001295507.1) or (WP_001295507.1 or BAE58_RS07120) | -
ARGAMDTR: L-Arginine:glycine amidinotransferase | 4-Aminobutanoate + L-arginine ⇌ 4-Guanidinobutanoate + Ornithine | cytosol | - | BAE58_RS15675 or BAE58_RS07060 or BAE58_RS11170 or WP_000130189.1 or BAE58_RS24645 | -
4GBTAH: 4-Guanidinobutanoate amidinohydrolase | 4-Guanidinobutanoate + Water ⇌ 4-Aminobutanoate + Urea | cytosol | - | BAE58_RS12945 or WP_001295686.1 | -
ADMDC: Adenosylmethionine Decarboxylase | S-Adenosyl-L-methionine + proton → S-Adenosylmethioninamine + Carbon dioxide | cytosol | 4.1.1.50 | BAE58_RS11730 | -
ALPHNH: allophanate hydrolase | Allophanate + Water + 3 proton → 2 Carbon dioxide + 2 Ammonium | cytosol | 3.5.1.54 | BAE58_RS14715 and BAE58_RS14710 | -
AMID: amidase | 4-Guanidinobutanamide + Water → 4-Guanidinobutanoate + Ammonium | cytosol | 3.5.1.4 | BAE58_RS12365 | -
AMID2: amidase | Water + 2-Phenylacetamide → Ammonium + phenylacetate | cytosol | 3.5.1.4 | BAE58_RS12365 | -
AMID4: amidase | Acetamide + Water → Acetate + Ammonium | cytosol | 3.5.1.4 | BAE58_RS12365 | -
AMID5: amidase | Acrylamide + Water → acrylate + Ammonium | cytosol | 3.5.1.4 | BAE58_RS12365 | -
ARGDC: arginine decarboxylase | L-arginine + proton → agmatinium(2+) + Carbon dioxide | cytosol | 4.1.1.19 | BAE58_RS07935 or BAE58_RS27115 or (WP_000978647.1 or WP_001295380.1) | -
AGMT: agmatinase | agmatinium(2+) + Water → Putrescine + Urea | cytosol | 3.5.3.11 | WP_000105559.1 or BAE58_RS27105 | -
PSCNABT: Spermidine:putrescine 4-aminobutyltransferase | Putrescine + Spermidine ⇌ trimethylenediaminium + Homospermidine | cytosol | - | WP_001297633.1 or BAE58_RS07015 | -
PTRCABT: Putrescine:putrescine 4-aminobutyltransferase (ammonia-forming) | 2 Putrescine ⇌ Homospermidine + Ammonium | cytosol | - | BAE58_RS07015 or WP_001297633.1 | -
PTRCTA: Putrescine Transaminase | 2-Oxoglutarate + Putrescine → 4-Aminobutanal + L-glutamate | cytosol | 2.6.1.29 | BAE58_RS02155 or WP_001297164.1 | -
ARGR: Arginine racemase | L-arginine ⇌ D-arginine | cytosol | - | BAE58_RS23955 or BAE58_RS06475 | -
AST: Arginine succinyltransferase | L-arginine + Succinyl-CoA → Coenzyme A + proton + N2-Succinyl-L-arginine | cytosol | 2.3.1.109 | BAE58_RS20370 or WP_000989416.1 | -
SADH: Succinylarginine dihydrolase | 2 Water + 2 proton + N2-Succinyl-L-arginine → Carbon dioxide + 2 Ammonium + N2-Succinyl-L-ornithine | cytosol | 2.6.1.69 | WP_000995007.1 or BAE58_RS20360 | -
SOTA: Succinylornithine transaminase | 2-Oxoglutarate + N2-Succinyl-L-ornithine → L-glutamate + N2-Succinyl-L-glutamate 5-semialdehyde | cytosol | 2.6.1.81 | BAE58_RS20375 | -
SGSAD: Succinylglutamic semialdehyde dehydrogenase | Water + Nicotinamide adenine dinucleotide + N2-Succinyl-L-glutamate 5-semialdehyde → 2 proton + Nicotinamide adenine dinucleotide - reduced + N2-Succinyl-L-glutamate | cytosol | 1.2.1.71 | BAE58_RS20365 | -
SGDS: Succinylglutamate desuccinylase | Water + N2-Succinyl-L-glutamate → L-glutamate + Succinate | cytosol | 3.5.1.96 | (BAE58_RS20355 or WP_000368485.1) or (BAE58_RS20355 or WP_000368485.1) | -
CBMK: Carbamate kinase | ATP + Carbon dioxide + Ammonium → ADP + Carbamoyl phosphate + 2 proton | cytosol | - | WP_000855388.1 or WP_000661649.1 or BAE58_RS13860 or BAE58_RS12855 | -
ACOCT: N-acetylornithine carbamoyltransferase | N(2)-acetyl-L-ornithine + Carbamoyl phosphate → N-Acetyl-L-citrulline + hydrogenphosphate | cytosol | 2.1.3.9 | BAE58_RS24650 or WP_000087298.1 or BAE58_RS27095 or WP_000098614.1 | -
CRTNIH: Creatinine iminohydrolase | creatinine + Water + proton ⇌ N-Methylhydantoin + Ammonium | cytosol | - | WP_001176295.1 or BAE58_RS08815 | -
EHGLAT: L-Erythro-4-Hydroxyglutamate:2-Oxoglutarate Aminotransferase | 2-Oxoglutarate + erythro-4-hydroxy-L-glutamate(1-) → 4-hydroxy-2-oxoglutarate(2-) + L-glutamate | cytosol | 2.6.1.1 | BAE58_RS16205 or WP_000462687.1 | -
DDPGA: 2-dehydro-3-deoxy-phosphogluconate aldolase | 4-hydroxy-2-oxoglutarate(2-) ⇌ glyoxylate + Pyruvate | cytosol | 4.1.2.14 | (BAE58_RS20935 and BAE58_RS20935) or BAE58_RS20935 | -
GGGABADr: gamma-glutamyl-gamma aminobutyric acid dehydrogenase | gamma-glutamyl-gamma-butyraldehyde + Water + Nicotinamide adenine dinucleotide phosphate ⇌ gamma-glutamyl-gamma aminobutyric acid + 2 proton + Nicotinamide adenine dinucleotide phosphate - reduced | cytosol | 1.2.1.- | BAE58_RS08950 or (WP_000799956.1 or WP_001289162.1 or BAE58_RS03930) | -
GGGABARr: Gamma-glutamyl-gamma aminobutyric acid dehydrogenase, NAD | gamma-glutamyl-gamma-butyraldehyde + Water + Nicotinamide adenine dinucleotide ⇌ gamma-glutamyl-gamma aminobutyric acid + 2 proton + Nicotinamide adenine dinucleotide - reduced | cytosol | 1.2.1.- | BAE58_RS08950 or (WP_000799956.1 or WP_001289162.1 or BAE58_RS03930) | -
MTAN: methylthioadenosine nucleosidase | 5-Methylthioadenosine + Water → 5-Methylthio-D-ribose + Adenine | cytosol | 3.2.2.16 | BAE58_RS11930 and BAE58_RS11930 | -
P5CRyr: L-ProlineNADP+ 5-oxidoreductase | Nicotinamide adenine dinucleotide phosphate + L-proline ⇌ 1-Pyrroline-5-carboxylate + 2 proton + Nicotinamide adenine dinucleotide phosphate - reduced | cytosol | 1.5.1.2 | BAE58_RS13165 or WP_001295331.1 | -
PRO1x: L-ProlineNAD+ 5-Oxidoreductase | Nicotinamide adenine dinucleotide + L-proline → 1-Pyrroline-5-carboxylate + 2 proton + Nicotinamide adenine dinucleotide - reduced | cytosol | 1.5.1.2, 1.5.99.8 | BAE58_RS13165 or WP_001295331.1 | -
PROD2: Proline Dehydrogenase | Flavin adenine dinucleotide oxidized + L-proline → 1-Pyrroline-5-carboxylate + Flavin adenine dinucleotide reduced + proton | cytosol | 1.5.-.-, 1.5.99.8 | BAE58_RS17030 | -
PROD3: Proline dehydrogenase (trans-4-Hydroxy-L-proline) | trans-4-hydroxy-L-proline + Flavin adenine dinucleotide oxidized ⇌ L-1-Pyrroline-3-hydroxy-5-carboxylate + Flavin adenine dinucleotide reduced + proton | cytosol | 1.5.99.8 | BAE58_RS17030 | -
GSPMDA: Glutathionylspermidine amidase | Glutathionylspermidine + Water → Reduced glutathione + Spermidine | cytosol | 3.5.1.78 | BAE58_RS01730 | -
GSPMDS: Glutathionylspermidine synthetase | ATP + Reduced glutathione + Spermidine → ADP + Glutathionylspermidine + proton + hydrogenphosphate | cytosol | 6.3.1.8 | BAE58_RS01730 | -
SPMDAT1: Spermidine acetyltransferase | Acetyl-CoA + Spermidine → N(1)-acetylspermidinium(2+) + Coenzyme A + proton | cytosol | 2.3.1.57 | BAE58_RS17885 or WP_001138584.1 | -
SPMDAT2: Spermidine acetyltransferase (N8) | Acetyl-CoA + Spermidine → Coenzyme A + proton + N(8)-acetylspermidinium(2+) | cytosol | 2.3.1.57, 2.6.1.29 | WP_001138584.1 or BAE58_RS17885 | -

Genes: BAE58_RS13310, BAE58_RS12945, WP_001295686.1, BAE58_RS07120, WP_001295507.1, BAE58_RS24650, WP_000087298.1, BAE58_RS27095, WP_000098614.1, BAE58_RS17695, WP_001286556.1, 1240771.3.1440_7.peg, BAE58_RS11730, WP_000105559.1, BAE58_RS27105, BAE58_RS14715, BAE58_RS14710, BAE58_RS12365, BAE58_RS15675, BAE58_RS07060, BAE58_RS11170, WP_000130189.1, BAE58_RS24645, BAE58_RS07935, BAE58_RS27115, WP_000978647.1, WP_001295380.1, BAE58_RS23955, BAE58_RS06475, BAE58_RS20370, WP_000989416.1, WP_000855388.1, WP_000661649.1, BAE58_RS13860, BAE58_RS12855, WP_001176295.1, BAE58_RS08815, BAE58_RS20935, BAE58_RS16205, WP_000462687.1, 1240771.3.2502.peg, BAE58_RS08950, WP_000799956.1, WP_001289162.1, BAE58_RS03930, 1240771.3.2501.peg, BAE58_RS01730, WP_000096011.1, BAE58_RS11930, 1240771.3.1439.peg, BAE58_RS13165, WP_001295331.1, BAE58_RS17030, WP_001297633.1, BAE58_RS07015, BAE58_RS02155, WP_001297164.1, WP_000995007.1, BAE58_RS20360, BAE58_RS20355, WP_000368485.1, BAE58_RS20365, BAE58_RS20375, BAE58_RS17885, WP_001138584.1